One subsystem of AGORA2 Staphylococcus aureus ST228 10388, a genome-scale metabolic model of Staphylococcus aureus ST228 10388, version 2.01: 13 reactions and 16 genes.

- N-acetylneuraminate => N-acetyl-D-mannosamine + Pyruvate in the cytosol. N-Acetylneuraminate lyase (EC 4.1.3.3), encoded by Staphylococcus_aureus_ST228_10388__.RAST.CDS.283.
- N-acetyl-D-mannosamine + ATP => N-acetyl-D-mannosamine 6-phosphate(2-) + ADP + H+ in the cytosol. N-Acetyl-D-Mannosamine Kinase (EC 2.7.1.60), encoded by Staphylococcus_aureus_ST228_10388__.RAST.CDS.284.
- N-acetyl-D-mannosamine 6-phosphate(2-) <=> N-acetyl-D-glucosamine 6-phosphate(2-) in the cytosol. N-acetylmannosamine 6-phosphate epimerase (EC 5.1.3.9), encoded by Staphylococcus_aureus_ST228_10388__.RAST.CDS.286.
- N-acetyl-D-glucosamine 6-phosphate(2-) + H2O => Acetate + D-Glucosamine 6-phosphate in the cytosol. N-Acetylglucosamine-6-Phosphate Deacetylase (EC 3.5.1.25), encoded by Staphylococcus_aureus_ST228_10388__.RAST.CDS.648.
- D-Glucosamine 6-phosphate + H2O => D-Fructose 6-phosphate + Ammonium in the cytosol. Glucosamine-6-Phosphate Deaminase (EC 3.5.99.6), encoded by Staphylococcus_aureus_ST228_10388__.RAST.CDS.518.
- D-Fructose 6-phosphate + L-glutamine => D-Glucosamine 6-phosphate + L-glutamate in the cytosol. Glutamine-Fructose-6-Phosphate Transaminase (EC 2.6.1.16), encoded by 1075076.3.1991.peg.
- H2O + UDP-N-acetyl-alpha-D-glucosamine(2-) <=> N-acetyl-D-mannosamine + H+ + UDP in the cytosol. UDP-N-acetyl-D-glucosamine 2-epimerase (Hydrolysis) (EC 3.2.1.183, 5.1.3.14, 5.1.3.7), encoded by Staphylococcus_aureus_ST228_10388__.RAST.CDS.1949 or Staphylococcus_aureus_ST228_10388__.RAST.CDS.134 or Staphylococcus_aureus_ST228_10388__.RAST.CDS.125.
- N-Acetyl-D-glucosamine 1-phosphate + H+ + UTP => Diphosphate + UDP-N-acetyl-alpha-D-glucosamine(2-) in the cytosol. UDP-N-Acetylglucosamine Diphosphorylase (EC 2.7.7.23), encoded by 1075076.3.447_5_4.peg.
- UDP-N-acetyl-alpha-D-glucosamine(2-) <=> UDP-N-acetyl-D-mannosamine in the cytosol. UDP-N-acetylglucosamine 2-epimerase (EC 5.1.3.14), encoded by Staphylococcus_aureus_ST228_10388__.RAST.CDS.125 or Staphylococcus_aureus_ST228_10388__.RAST.CDS.134 or Staphylococcus_aureus_ST228_10388__.RAST.CDS.1949.
- UDP-N-acetyl-D-mannosamine + Undecaprenyl diphospho N-acetyl-glucosamine <=> N-Acetyl-beta-D-mannosaminyl-1,4-N-acetyl-D- glucosaminyldiphosphoundecaprenol + H+ + UDP in the cytosol. beta-1,4-N-acetylmannosaminyltransferase (EC 2.4.1.187), encoded by Staphylococcus_aureus_ST228_10388__.RAST.CDS.583.
- H2O + 2 NAD+ + UDP-N-acetyl-D-mannosamine => 3 H+ + 2 NADH + UDP-N-acetyl-D-mannosaminouronate in the cytosol. UDP-N-acetyl-D-mannosamine oxidoreductase (EC 1.1.1.336), encoded by Staphylococcus_aureus_ST228_10388__.RAST.CDS.133.
- UDP-N-acetyl-alpha-D-glucosamine(2-) <=> UDP-N-acetyl-D-galactosamine(2-) in the cytosol. UDP-N-Acetylglucosamine 4-Epimerase (EC 5.1.3.7), encoded by Staphylococcus_aureus_ST228_10388__.RAST.CDS.132 or Staphylococcus_aureus_ST228_10388__.RAST.CDS.98.
- Phosphoenolpyruvate + UDP-N-acetyl-alpha-D-glucosamine(2-) <=> phosphate + UDP-N-acetyl-3-O-(1-carboxyvinyl)-D-glucosamine in the cytosol. UDP-N-acetylglucosamine 1-carboxyvinyltransferase (EC 2.5.1.7), encoded by Staphylococcus_aureus_ST228_10388__.RAST.CDS.1962 or Staphylococcus_aureus_ST228_10388__.RAST.CDS.1938.

Genes: Staphylococcus_aureus_ST228_10388__.RAST.CDS.283, Staphylococcus_aureus_ST228_10388__.RAST.CDS.648, Staphylococcus_aureus_ST228_10388__.RAST.CDS.286, Staphylococcus_aureus_ST228_10388__.RAST.CDS.284, Staphylococcus_aureus_ST228_10388__.RAST.CDS.518, 1075076.3.1991.peg, Staphylococcus_aureus_ST228_10388__.RAST.CDS.583, Staphylococcus_aureus_ST228_10388__.RAST.CDS.133, Staphylococcus_aureus_ST228_10388__.RAST.CDS.125, Staphylococcus_aureus_ST228_10388__.RAST.CDS.134, Staphylococcus_aureus_ST228_10388__.RAST.CDS.1949, Staphylococcus_aureus_ST228_10388__.RAST.CDS.132, Staphylococcus_aureus_ST228_10388__.RAST.CDS.98, Staphylococcus_aureus_ST228_10388__.RAST.CDS.1962, Staphylococcus_aureus_ST228_10388__.RAST.CDS.1938, 1075076.3.447_5_4.peg

Subsystem: Aminosugar metabolism